A KEGG organism pathway
Organism: Thalassotalea sp. LPB0316 (Prokaryotes > Bacteria > other Gammaproteobacteria > Thalassotalea)
Projected from a reference pathway through KEGG orthologs, so not all of it need apply to this organism.

[Reaction sequence 1]
(1) 5-Phospho-alpha-D-ribose 1-diphosphate + L-Glutamine => 5-Phosphoribosylamine. 5-Phosphoribosylamine + Diphosphate + L-Glutamate <=> L-Glutamine + 5-Phospho-alpha-D-ribose 1-diphosphate + H2O (R01072, EC 2.4.2.14). Catalysed by amidophosphoribosyltransferase: purF (LP316_13370).
(2) 5-Phosphoribosylamine => 5'-Phosphoribosylglycinamide. ATP + 5-Phosphoribosylamine + Glycine <=> ADP + Orthophosphate + 5'-Phosphoribosylglycinamide (R04144, EC 6.3.4.13). Catalysed by phosphoribosylamine---glycine ligase: purD (LP316_02310).
(3) 5'-Phosphoribosylglycinamide => 5'-Phosphoribosyl-N-formylglycinamide. 10-Formyltetrahydrofolate + 5'-Phosphoribosylglycinamide <=> Tetrahydrofolate + 5'-Phosphoribosyl-N-formylglycinamide (R04325, EC 2.1.2.2). Catalysed by phosphoribosylglycinamide formyltransferase 1: purN (LP316_12925).
(4) 5'-Phosphoribosyl-N-formylglycinamide => 2-(Formamido)-N1-(5'-phosphoribosyl)acetamidine. ATP + 5'-Phosphoribosyl-N-formylglycinamide + L-Glutamine + H2O <=> ADP + Orthophosphate + 2-(Formamido)-N1-(5'-phosphoribosyl)acetamidine + L-Glutamate (R04463, EC 6.3.5.3). Catalysed by phosphoribosylformylglycinamidine synthase: purL (LP316_15660).
(5) 2-(Formamido)-N1-(5'-phosphoribosyl)acetamidine => Aminoimidazole ribotide. ATP + 2-(Formamido)-N1-(5'-phosphoribosyl)acetamidine <=> ADP + Orthophosphate + Aminoimidazole ribotide (R04208, EC 6.3.3.1). Catalysed by phosphoribosylformylglycinamidine cyclo-ligase: purM (LP316_12920).
(6) Aminoimidazole ribotide => 5-Carboxyamino-1-(5-phospho-D-ribosyl)imidazole. ATP + Aminoimidazole ribotide + HCO3- <=> ADP + Orthophosphate + 5-Carboxyamino-1-(5-phospho-D-ribosyl)imidazole (R07404, EC 6.3.4.18). Catalysed by 5-(carboxyamino)imidazole ribonucleotide synthase: LP316_03635.
(7) 5-Carboxyamino-1-(5-phospho-D-ribosyl)imidazole <=> 1-(5-Phospho-D-ribosyl)-5-amino-4-imidazolecarboxylate (R07405, EC 5.4.99.18). Catalysed by 5-(carboxyamino)imidazole ribonucleotide mutase: purE (LP316_03640).
(8) 1-(5-Phospho-D-ribosyl)-5-amino-4-imidazolecarboxylate <=> 1-(5'-Phosphoribosyl)-5-amino-4-(N-succinocarboxamide)-imidazole. ATP + 1-(5-Phospho-D-ribosyl)-5-amino-4-imidazolecarboxylate + L-Aspartate <=> ADP + Orthophosphate + 1-(5'-Phosphoribosyl)-5-amino-4-(N-succinocarboxamide)-imidazole (R04591, EC 6.3.2.6). Catalysed by phosphoribosylaminoimidazole-succinocarboxamide synthase: LP316_12215.
(9) 1-(5'-Phosphoribosyl)-5-amino-4-(N-succinocarboxamide)-imidazole <=> 1-(5'-Phosphoribosyl)-5-amino-4-imidazolecarboxamide. 1-(5'-Phosphoribosyl)-5-amino-4-(N-succinocarboxamide)-imidazole <=> Fumarate + 1-(5'-Phosphoribosyl)-5-amino-4-imidazolecarboxamide (R04559, EC 4.3.2.2). Catalysed by adenylosuccinate lyase: purB (LP316_11335).
(10) 1-(5'-Phosphoribosyl)-5-amino-4-imidazolecarboxamide => 1-(5'-Phosphoribosyl)-5-formamido-4-imidazolecarboxamide. 10-Formyltetrahydrofolate + 1-(5'-Phosphoribosyl)-5-amino-4-imidazolecarboxamide <=> Tetrahydrofolate + 1-(5'-Phosphoribosyl)-5-formamido-4-imidazolecarboxamide (R04560, EC 2.1.2.3). Catalysed by phosphoribosylaminoimidazolecarboxamide formyltransferase / IMP cyclohydrolase: purH (LP316_02320).
(11) 1-(5'-Phosphoribosyl)-5-formamido-4-imidazolecarboxamide <=> IMP. IMP + H2O <=> 1-(5'-Phosphoribosyl)-5-formamido-4-imidazolecarboxamide (R01127, EC 3.5.4.10). Catalysed by phosphoribosylaminoimidazolecarboxamide formyltransferase / IMP cyclohydrolase: purH.

[Reaction sequence 2]
(1) IMP => Xanthosine 5'-phosphate. IMP + NAD+ + H2O <=> Xanthosine 5'-phosphate + NADH + H+ (R01130, EC 1.1.1.205). Catalysed by IMP dehydrogenase: guaB (LP316_06750).
(2) Xanthosine 5'-phosphate => GMP. ATP + Xanthosine 5'-phosphate + Ammonia <=> AMP + Diphosphate + GMP (R01230, EC 6.3.5.2). Catalysed by GMP synthase (glutamine-hydrolysing): guaA (LP316_06755). Alternatively: ATP + Xanthosine 5'-phosphate + L-Glutamine + H2O <=> AMP + Diphosphate + GMP + L-Glutamate (R01231, EC 6.3.5.2). Catalysed by GMP synthase (glutamine-hydrolysing): guaA.
(3) GMP <=> GDP. ATP + GMP <=> ADP + GDP (R00332, EC 2.7.4.8). Catalysed by guanylate kinase: gmk (LP316_02815).
(4) GDP <=> GTP. ATP + GDP <=> ADP + GTP (R00330, EC 2.7.4.6). Catalysed by nucleoside-diphosphate kinase: ndk (LP316_06695).

[Reaction sequence 3]
(1) IMP => N6-(1,2-Dicarboxyethyl)-AMP. GTP + IMP + L-Aspartate <=> GDP + Orthophosphate + N6-(1,2-Dicarboxyethyl)-AMP (R01135, EC 6.3.4.4). Catalysed by adenylosuccinate synthase: LP316_04365.
(2) N6-(1,2-Dicarboxyethyl)-AMP => AMP. N6-(1,2-Dicarboxyethyl)-AMP <=> Fumarate + AMP (R01083, EC 4.3.2.2). Catalysed by adenylosuccinate lyase: purB.
(3) AMP <=> ADP. ATP + AMP <=> 2 ADP (R00127, EC 2.7.4.3). Catalysed by adenylate kinase: adk (LP316_09705).
(4) ADP <=> ATP. ATP + NDP <=> ADP + Nucleoside triphosphate (R00331, EC 2.7.4.6). Catalysed by nucleoside-diphosphate kinase: ndk.

[Reaction sequence 4]
(1) ADP => dADP. dADP + Thioredoxin disulfide + H2O <=> Thioredoxin + ADP (R02017, EC 1.17.4.1). Catalysed by ribonucleoside-diphosphate reductase alpha chain: nrdA (LP316_10655); ribonucleoside-diphosphate reductase beta chain: nrdB (LP316_10650).
(2) dADP <=> dATP. ATP + dADP <=> ADP + dATP (R01137, EC 2.7.4.6). Catalysed by nucleoside-diphosphate kinase: ndk.
(3) New starting compound: GDP => dGDP. dGDP + Thioredoxin disulfide + H2O <=> GDP + Thioredoxin (R02019, EC 1.17.4.1). Catalysed by ribonucleoside-diphosphate reductase alpha chain: nrdA; ribonucleoside-diphosphate reductase beta chain: nrdB.
(4) dGDP <=> dGTP. ATP + dGDP <=> ADP + dGTP (R01857, EC 2.7.4.6). Catalysed by nucleoside-diphosphate kinase: ndk.
(5) New starting compound: CDP => dCDP. dCDP + Thioredoxin disulfide + H2O <=> Thioredoxin + CDP (R02024, EC 1.17.4.1). Catalysed by ribonucleoside-diphosphate reductase alpha chain: nrdA; ribonucleoside-diphosphate reductase beta chain: nrdB.
(6) dCDP => dCTP. ATP + dCDP <=> ADP + dCTP (R02326, EC 2.7.4.6). Catalysed by nucleoside-diphosphate kinase: ndk.
(7) New starting compound: UDP => dUDP. dUDP + Thioredoxin disulfide + H2O <=> Thioredoxin + UDP (R02018, EC 1.17.4.1). Catalysed by ribonucleoside-diphosphate reductase alpha chain: nrdA; ribonucleoside-diphosphate reductase beta chain: nrdB.
(8) dUDP => dUTP. ATP + dUDP <=> ADP + dUTP (R02331, EC 2.7.4.6). Catalysed by nucleoside-diphosphate kinase: ndk.

[Reaction sequence 5 (genes listed for only part of it)]
(1) AMP => IMP. Reaction R00181. No gene is listed for this step.
(2) IMP => Inosine. IMP + H2O <=> Inosine + Orthophosphate (R01126, EC 3.1.3.5, 3.1.3.-). Catalysed by 5'/3'-nucleotidase: surE (LP316_00295); GMP/IMP 5'-nucleotidase: yrfG (LP316_04670).
(3) From the substrate of step 1: AMP => Adenosine. AMP + H2O <=> Adenosine + Orthophosphate (R00183, EC 3.1.3.5). Catalysed by 5'/3'-nucleotidase: surE.
(4) Adenosine => Inosine. Adenosine + H2O <=> Inosine + Ammonia (R01560, EC 3.5.4.4). Catalysed by adenosine deaminase: add (LP316_11395); purine-nucleoside/S-methyl-5'-thioadenosine phosphorylase / adenosine deaminase: pgeF (LP316_00100).
(5) Inosine <=> Hypoxanthine. Inosine + Orthophosphate <=> Hypoxanthine + alpha-D-Ribose 1-phosphate (R01863, EC 2.4.2.1). Catalysed by purine-nucleoside phosphorylase: deoD (LP316_11405); purine-nucleoside/S-methyl-5'-thioadenosine phosphorylase / adenosine deaminase: pgeF.
(6) Hypoxanthine => Xanthine. Reaction R01768 or R01769. No gene is listed for this step.
(7) Xanthine => Urate. Reaction R02103 or R02107. No gene is listed for this step.

[Reaction sequence 6 (genes listed for only part of it)]
(1) GMP => Guanosine. GMP + H2O <=> Guanosine + Orthophosphate (R01227, EC 3.1.3.5, 3.1.3.-). Catalysed by 5'/3'-nucleotidase: surE; GMP/IMP 5'-nucleotidase: yrfG.
(2) Guanosine <=> Guanine. Guanosine + Orthophosphate <=> Guanine + alpha-D-Ribose 1-phosphate (R02147, EC 2.4.2.1). Catalysed by purine-nucleoside phosphorylase: deoD; purine-nucleoside/S-methyl-5'-thioadenosine phosphorylase / adenosine deaminase: pgeF.
(3) Guanine => Xanthine. Reaction R01676. No gene is listed for this step.
(4) Xanthine => Urate. Reaction R02103 or R02107. No gene is listed for this step.

[Further reactions]
D-Ribose 5-phosphate => 5-Phospho-alpha-D-ribose 1-diphosphate. ATP + D-Ribose 5-phosphate <=> AMP + 5-Phospho-alpha-D-ribose 1-diphosphate (R01049, EC 2.7.6.1). Catalysed by ribose-phosphate pyrophosphokinase: LP316_09110.
1-(5'-Phosphoribosyl)-5-amino-4-imidazolecarboxamide <=> 5-Amino-4-imidazolecarboxyamide. 1-(5'-Phosphoribosyl)-5-amino-4-imidazolecarboxamide + Diphosphate <=> 5-Amino-4-imidazolecarboxyamide + 5-Phospho-alpha-D-ribose 1-diphosphate (R04378, EC 2.4.2.7). Catalysed by adenine phosphoribosyltransferase: apt (LP316_07750).
AMP => Adenine. AMP + H2O <=> Adenine + D-Ribose 5-phosphate (R00182, EC 3.2.2.4). Catalysed by pyrimidine/purine-5'-nucleotide nucleosidase: LP316_09205.
Adenine <=> Deoxyadenosine. Deoxyadenosine + Orthophosphate <=> Adenine + 2-Deoxy-D-ribose 1-phosphate (R02557, EC 2.4.2.1). Catalysed by purine-nucleoside phosphorylase: deoD.
dAMP <=> dADP. ATP + dAMP <=> ADP + dADP (R01547, EC 2.7.4.3). Catalysed by adenylate kinase: adk.
dAMP <=> Deoxyadenosine. dAMP + H2O <=> Deoxyadenosine + Orthophosphate (R02088, EC 3.1.3.5, 3.1.3.89). Catalysed by 5'/3'-nucleotidase: surE; 5'-deoxynucleotidase: yfbR (LP316_09260).
Deoxyadenosine => Deoxyinosine. Deoxyadenosine + H2O <=> Deoxyinosine + Ammonia (R02556, EC 3.5.4.4). Catalysed by adenosine deaminase: add.
Deoxyinosine <=> Hypoxanthine. Deoxyinosine + Orthophosphate <=> Hypoxanthine + 2-Deoxy-D-ribose 1-phosphate (R02748, EC 2.4.2.1). Catalysed by purine-nucleoside phosphorylase: deoD.
AMP <=> Adenine. AMP + Diphosphate <=> Adenine + 5-Phospho-alpha-D-ribose 1-diphosphate (R00190, EC 2.4.2.7). Catalysed by adenine phosphoribosyltransferase: apt.
Adenosine <=> Adenine. Adenosine + Orthophosphate <=> Adenine + alpha-D-Ribose 1-phosphate (R01561, EC 2.4.2.1). Catalysed by purine-nucleoside phosphorylase: deoD; purine-nucleoside/S-methyl-5'-thioadenosine phosphorylase / adenosine deaminase: pgeF.
Xanthosine 5'-phosphate => Xanthosine. Xanthosine 5'-phosphate + H2O <=> Xanthosine + Orthophosphate (R02719, EC 3.1.3.5). Catalysed by 5'/3'-nucleotidase: surE.
Xanthosine <=> Xanthine. Xanthosine + Orthophosphate <=> Xanthine + alpha-D-Ribose 1-phosphate (R02297, EC 2.4.2.1). Catalysed by purine-nucleoside phosphorylase: deoD.
P1,P4-Bis(5'-adenosyl)tetraphosphate => ADP. P1,P4-Bis(5'-adenosyl)tetraphosphate + H2O <=> 2 ADP (R00125, EC 3.6.1.41). Catalysed by bis(5'-nucleosyl)-tetraphosphatase (symmetrical): LP316_04885.
ATP => AMP. ATP + H2O <=> AMP + Diphosphate (R00087, EC 3.6.1.9). Catalysed by nucleoside triphosphate diphosphatase: mazG (LP316_14925).
ATP => dATP. ATP + Formate <=> dATP + CO2 + H2O (R11634, EC 1.1.98.6). Catalysed by ribonucleoside-triphosphate reductase (formate): nrdD (LP316_03810).
dGTP => dGMP. dGTP + H2O <=> dGMP + Diphosphate (R01855, EC 3.6.1.-). Catalysed by XTP/dITP diphosphohydrolase: LP316_15635.
dGMP <=> Deoxyguanosine. dGMP + H2O <=> Deoxyguanosine + Orthophosphate (R01968, EC 3.1.3.5, 3.1.3.89). Catalysed by 5'/3'-nucleotidase: surE; 5'-deoxynucleotidase: yfbR.
dGMP <=> dGDP. ATP + dGMP <=> ADP + dGDP (R02090, EC 2.7.4.8). Catalysed by guanylate kinase: gmk.
N6-Succino-2-amino-2'-deoxyadenylate => dZMP. N6-Succino-2-amino-2'-deoxyadenylate <=> dZMP + Fumarate (R12851, EC 4.3.2.2). Catalysed by adenylosuccinate lyase: purB.
dZMP => dZDP. dZMP + ATP <=> dZDP + ADP (R12852, EC 2.7.4.8). Catalysed by guanylate kinase: gmk.
dZDP => dZTP. dZDP + ATP <=> dZTP + ADP (R12853, EC 2.7.4.6). Catalysed by nucleoside-diphosphate kinase: ndk.
Deoxyguanosine <=> Guanine. Deoxyguanosine + Orthophosphate <=> Guanine + 2-Deoxy-D-ribose 1-phosphate (R01969, EC 2.4.2.1). Catalysed by purine-nucleoside phosphorylase: deoD.
dGTP => Deoxyguanosine. dGTP + H2O <=> Deoxyguanosine + Triphosphate (R01856, EC 3.1.5.1). Catalysed by dGTPase: LP316_08195.
GTP => GMP. GTP + H2O <=> GMP + Diphosphate (R00426, EC 3.6.1.9). Catalysed by nucleoside triphosphate diphosphatase: mazG.
GTP => Guanosine 3'-diphosphate 5'-triphosphate. ATP + GTP <=> AMP + Guanosine 3'-diphosphate 5'-triphosphate (R00429, EC 2.7.6.5). Catalysed by GTP pyrophosphokinase: relA (LP316_14930); GTP diphosphokinase / guanosine-3',5'-bis(diphosphate) 3'-diphosphatase: spoT (LP316_02825).
Guanosine 3'-diphosphate 5'-triphosphate <=> Guanosine 3',5'-bis(diphosphate). Guanosine 3'-diphosphate 5'-triphosphate + H2O <=> Guanosine 3',5'-bis(diphosphate) + Orthophosphate (R03409, EC 3.6.1.11, 3.6.1.40). Catalysed by exopolyphosphatase / guanosine-5'-triphosphate,3'-diphosphate pyrophosphatase: LP316_03125, LP316_06920.
Guanosine 3',5'-bis(diphosphate) <=> GDP. Guanosine 3',5'-bis(diphosphate) + H2O <=> GDP + Diphosphate (R00336, EC 3.1.7.2). Catalysed by GTP diphosphokinase / guanosine-3',5'-bis(diphosphate) 3'-diphosphatase: spoT.
GTP => dGTP. GTP + Formate <=> dGTP + CO2 + H2O (R11633, EC 1.1.98.6). Catalysed by ribonucleoside-triphosphate reductase (formate): nrdD.
IDP <=> ITP. ATP + IDP <=> ADP + ITP (R00722, EC 2.7.4.6). Catalysed by nucleoside-diphosphate kinase: ndk.
ITP => IMP. ITP + H2O <=> IMP + Diphosphate (R00720, EC 3.6.1.66). Catalysed by XTP/dITP diphosphohydrolase: LP316_15635; nucleoside triphosphate diphosphatase: mazG.
ADP-ribose => D-Ribose 5-phosphate. ADP-ribose + H2O <=> AMP + D-Ribose 5-phosphate (R01054, EC 3.6.1.13, 3.6.1.-). Catalysed by ADP-ribose diphosphatase: LP316_05820; ADP compounds hydrolase: nudE (LP316_04675).
alpha-D-Ribose 1-phosphate <=> D-Ribose 5-phosphate (R01057, EC 5.4.2.2, 5.4.2.7). Catalysed by phosphoglucomutase: LP316_08150; phosphopentomutase: LP316_11420.
XTP => Xanthosine 5'-phosphate. XTP + H2O <=> Xanthosine 5'-phosphate + Diphosphate (R02720, EC 3.6.1.66). Catalysed by XTP/dITP diphosphohydrolase: LP316_15635.
dIDP <=> dITP. ATP + dIDP <=> ADP + dITP (R03530, EC 2.7.4.6). Catalysed by nucleoside-diphosphate kinase: ndk.
dITP => 2'-Deoxyinosine 5'-phosphate. dITP + H2O <=> 2'-Deoxyinosine 5'-phosphate + Diphosphate (R03531, EC 3.6.1.66). Catalysed by XTP/dITP diphosphohydrolase: LP316_15635.
3'-AMP => Adenosine. 3'-AMP + H2O <=> Adenosine + Orthophosphate (R01562, EC 3.1.3.6). Catalysed by 5'/3'-nucleotidase: surE.
Guanosine 3'-phosphate => Guanosine. Guanosine 3'-phosphate + H2O <=> Guanosine + Orthophosphate (R02148, EC 3.1.3.6). Catalysed by 5'/3'-nucleotidase: surE.
Sulfate => Adenylyl sulfate. ATP + Sulfate <=> Diphosphate + Adenylyl sulfate (R00529, EC 2.7.7.4). Catalysed by sulfate adenylyltransferase subunit 1: cysN (LP316_08600); sulfate adenylyltransferase subunit 2: cysD (LP316_08590).
Adenylyl sulfate => 3'-Phosphoadenylyl sulfate. ATP + Adenylyl sulfate <=> ADP + 3'-Phosphoadenylyl sulfate (R00509, EC 2.7.1.25). Catalysed by adenylylsulfate kinase: cysC (LP316_08610).

The pathway described above: Purine metabolism - Thalassotalea sp. LPB0316
KEGG pathway thab00230
Class: Metabolism > Nucleotide metabolism

[Modules complete in this genome]
De novo purine biosynthesis, PRPP + glutamine => IMP (M00048)
Adenine ribonucleotide biosynthesis, IMP => ADP,ATP (M00049)
Guanine ribonucleotide biosynthesis, IMP => GDP,GTP (M00050)
Deoxyribonucleotide biosynthesis, ADP/GDP/CDP/UDP => dATP/dGTP/dCTP/dUTP (M00053)
PRPP biosynthesis, ribose-5P => PRPP (M00005)
